Reactions with no subsystem in Acidothermus cellulolyticus 11B (part 2 of 2)
Subsystem of KBase model GCF_000015025.1, a genome-scale metabolic model of Acidothermus cellulolyticus 11B. It holds 226 reactions and 163 genes.

108. 8-methyl-trans-dec-2-enoyl-ACP:NADP+ oxidoreductase (A-specific) (rxn05370_c0), EC 1.3.1.0
   NADPH + H+ + 8-methyl-trans-dec-2-enoyl-ACP -> NADP + 8-methyl-decanoyl-ACP  (cytosol)
   Genes: ACEL_RS06155

109. 6-methyl-trans-oct-2-enoyl-ACP:NADP+ oxidoreductase (A-specific) (rxn05366_c0), EC 1.3.1.0
   NADPH + H+ + 6-methyl-trans-oct-2-enoyl-ACP -> NADP + 6-methyl-octanoyl-ACP  (cytosol)
   Genes: ACEL_RS06155

110. 4-methyl-trans-hex-2-enoyl-ACP:NAD+ oxidoreductase (A-specific) (rxn05433_c0), EC 1.3.1.0
   NADH + H+ + 4-methyl-trans-hex-2-enoyl-ACP -> NAD + 4-methyl-hexanoyl-ACP  (cytosol)
   Genes: ACEL_RS05920

111. anteisoheptadecanoyl-lipoteichoic acid synthesis (n=24), linked, N-acetylglucosamine substituted (rxn10311_c0), EC 2.7.8.-
   24 UDP-N-acetylglucosamine + Anteisoheptadecanoyllipoteichoic acid (n=24), linked, unsubstituted <-> 24 UDP + Anteisoheptadecanoyllipoteichoic acid (n=24), linked, N-acetyl-D-glucosamine  (cytosol)
   Genes: ACEL_RS03315

112. citrate hydroxymutase (rxn00973_c0), EC 4.2.1.3
   Citrate <-> Isocitrate  (cytosol)
   Genes: ACEL_RS07185

113. DNA replication (rxn13783_c0)
   -> DNA replication  (cytosol)
   Genes: ACEL_RS00025 and ACEL_RS10170 and ACEL_RS08085 and ACEL_RS00005 and ACEL_RS07325 and ACEL_RS04150 and ACEL_RS00030 and ACEL_RS10420 and ACEL_RS00010 and ACEL_RS05425 and ACEL_RS03995 and ACEL_RS03570 and ACEL_RS06365 and ACEL_RS11065 and ACEL_RS06360 and ACEL_RS08350 and ACEL_RS07105 and ACEL_RS07350 and ACEL_RS10180 and ACEL_RS06635 and ACEL_RS01940

114. rxn12008 (rxn12008_c0), EC 2.5.1.-
   Isopentenyldiphosphate + all-trans-Heptaprenyl diphosphate -> PPi + H+ + Farnesylfarnesylgeraniol  (cytosol)
   Genes: ACEL_RS01455

115. (E)-octaprenyl-diphosphate:isopentenyl-diphosphate octaprenyltranstransferase (rxn05028_c0), EC 2.5.1.-, 2.5.1.84, 2.5.1.85
   Isopentenyldiphosphate + Farnesylfarnesylgeraniol -> PPi + H+ + Solanesyl diphosphate  (cytosol)
   Genes: ACEL_RS01455

116. aminopeptidase (rxn12637_c0), EC 3.4.13.18
   H2O + gly-asp-L <-> Glycine + L-Aspartate  (cytosol)
   Genes: ACEL_RS01710 or (ACEL_RS09480 and ACEL_RS04840)

117. Gly-Phe aminopeptidase (rxn12846_c0), EC 3.4.11.2
   H2O + Gly-Phe <-> Glycine + L-Phenylalanine  (cytosol)
   Genes: ACEL_RS01710 or (ACEL_RS09480 and ACEL_RS04840)

118. aminopeptidase (rxn12641_c0), EC 3.4.13.18
   H2O + L-alanylglycine <-> Glycine + L-Alanine  (cytosol)
   Genes: ACEL_RS01710 or (ACEL_RS09480 and ACEL_RS04840)

119. Gly-Try aminopeptidase (rxn12847_c0), EC 3.4.11.2
   H2O + Gly-Tyr <-> Glycine + L-Tyrosine  (cytosol)
   Genes: ACEL_RS01710 or (ACEL_RS09480 and ACEL_RS04840)

120. aminopeptidase (rxn12646_c0), EC 3.4.13.18
   H2O + Gly-Gln <-> Glycine + L-Glutamine  (cytosol)
   Genes: ACEL_RS01710 or (ACEL_RS09480 and ACEL_RS04840)

121. Gly-Cys aminopeptidase (rxn12844_c0), EC 3.4.11.2
   H2O + Gly-Cys <-> Glycine + L-Cysteine  (cytosol)
   Genes: ACEL_RS01710 or (ACEL_RS09480 and ACEL_RS04840)

122. methionyl aminopeptidase (rxn12634_c0)
   H2O + gly-glu-L <-> L-Glutamate + Glycine  (cytosol)
   Genes: ACEL_RS01710 or (ACEL_RS09480 and ACEL_RS04840)

123. 10-Formyltetrahydrofolate:L-glutamate ligase (ADP-forming) (rxn01210_c0), EC 6.3.2.12, 6.3.2.17
   ATP + L-Glutamate + 10-Formyltetrahydrofolate -> ADP + Phosphate + H+ + 10-Formyl-THF-L-glutamate  (cytosol)
   Genes: ACEL_RS03820

124. methionyl aminopeptidase (rxn12640_c0)
   H2O + ala-L-glu-L <-> L-Glutamate + L-Alanine  (cytosol)
   Genes: ACEL_RS01710 or (ACEL_RS09480 and ACEL_RS04840)

125. 4-Hydroxy-L-glutamate:2-oxoglutarate aminotransferase (rxn02339_c0), EC 2.6.1.23
   2-Oxoglutarate + 4-Hydroxy-L-glutamate <-> L-Glutamate + 4-Hydroxy-2-oxoglutarate  (cytosol)
   Genes: ACEL_RS01525

126. methionyl aminopeptidase (rxn12644_c0)
   H2O + ala-L-Thr-L <-> L-Alanine + L-Threonine  (cytosol)
   Genes: ACEL_RS01710 or (ACEL_RS09480 and ACEL_RS04840)

127. aminopeptidase (rxn12639_c0), EC 3.4.13.18
   H2O + Ala-Gln <-> L-Alanine + L-Glutamine  (cytosol)
   Genes: ACEL_RS01710 or (ACEL_RS09480 and ACEL_RS04840)

128. aminopeptidase (rxn12633_c0), EC 3.4.13.18
   H2O + ala-L-asp-L <-> L-Alanine + L-Aspartate  (cytosol)
   Genes: ACEL_RS01710 or (ACEL_RS09480 and ACEL_RS04840)

129. aminopeptidase (rxn12642_c0), EC 3.4.13.18
   H2O + Ala-His <-> L-Alanine + L-Histidine  (cytosol)
   Genes: ACEL_RS01710 or (ACEL_RS09480 and ACEL_RS04840)

130. methionyl aminopeptidase (rxn12636_c0)
   H2O + H+ + met-L-ala-L <-> L-Alanine + L-Methionine  (cytosol)
   Genes: ACEL_RS01710 or (ACEL_RS09480 and ACEL_RS04840)

131. aminopeptidase (rxn12635_c0), EC 3.4.13.18
   H2O + Gly-Met <-> Glycine + L-Methionine  (cytosol)
   Genes: ACEL_RS01710 or (ACEL_RS09480 and ACEL_RS04840)

132. Gly-Leu aminopeptidase (rxn12845_c0), EC 3.4.11.2
   H2O + Gly-Leu <-> Glycine + L-Leucine  (cytosol)
   Genes: ACEL_RS01710 or (ACEL_RS09480 and ACEL_RS04840)

133. methionyl aminopeptidase (rxn12645_c0)
   H2O + gly-asn-L <-> Glycine + L-Asparagine  (cytosol)
   Genes: ACEL_RS01710 or (ACEL_RS09480 and ACEL_RS04840)

134. isopentadecanoyl-lipoteichoic acid synthesis (n=24), linked, glucose substituted (rxn10304_c0), EC 2.4.1.52
   24 UDP-glucose + Isopentadecanoyllipoteichoic acid (n=24), linked, unsubstituted <-> 24 UDP + Isopentadecanoyllipoteichoic acid (n=24), linked, glucose substituted  (cytosol)
   Genes: ACEL_RS05015

135. 14-methyl-trans-pentadec-2-enoyl-ACP:NADP+ oxidoreductase (A-specific) (rxn05432_c0), EC 1.3.1.0
   NADPH + H+ + 14-methyl-trans-pentadec-2-enoyl-ACP -> NADP + 14-methyl-pentadecanoyl-ACP  (cytosol)
   Genes: ACEL_RS06155

136. 10-methyl-trans-undec-2-enoyl-ACP:NADP+ oxidoreductase (A-specific) (rxn05424_c0), EC 1.3.1.0
   NADPH + H+ + 10-methyl-trans-undec-2-enoyl-ACP -> NADP + 10-methyl-undecanoyl-ACP  (cytosol)
   Genes: ACEL_RS06155

137. 10-methyl-undecanoyl-ACP:malonyl-[acyl-carrier-protein] C-acyltransferase (decarboxylating) (rxn05425_c0), EC 2.3.1.0
   Malonyl-acyl-carrierprotein- + 10-methyl-undecanoyl-ACP -> CO2 + ACP + 12-methyl-3-oxo-tridecanoyl-ACP  (cytosol)
   Genes: ACEL_RS04525 and ACEL_RS04535 and ACEL_RS06165

138. 12-methyl-3-oxo-tridecanoyl-ACP:NADP+ oxidoreductase (rxn05426_c0), EC 1.1.1.0
   NADPH + H+ + 12-methyl-3-oxo-tridecanoyl-ACP <-> NADP + 12-methyl-3-hydroxy-tridecanoyl-ACP  (cytosol)
   Genes: ACEL_RS05915

139. NAD kinase (dTTP) (rxn10060_c0), EC 2.7.1.23
   NAD + TTP <-> NADP + H+ + dTDP  (cytosol)
   Genes: ACEL_RS06405

140. palmitoyl-lipoteichoic acid synthesis (n=24), linked, N-acetylglucosamine substituted (rxn10307_c0), EC 2.7.8.-
   24 UDP-N-acetylglucosamine + Palmitoyllipoteichoic acid (n=24), linked, unsubstituted <-> 24 UDP + Palmitoyllipoteichoic acid (n=24), linked, N-acetyl-D-glucosamine  (cytosol)
   Genes: ACEL_RS03315

141. methionyl aminopeptidase (rxn12638_c0)
   H2O + gly-pro-L -> Glycine + L-Proline  (cytosol)
   Genes: ACEL_RS01710 or (ACEL_RS09480 and ACEL_RS04840)

142. (S)-2-methylbutanoyl-CoA:oxygen 2,3-oxidoreductase (rxn02268_c0), EC 1.3.99.2
   O2 + 2 2-Methylbutyryl-CoA -> 2 H2O + 2 Tiglyl-CoA  (cytosol)
   Genes: (ACEL_RS02115 and ACEL_RS06205) or ACEL_RS06135

143. FACOAL150(anteiso) (rxn05248_c0), EC 6.2.1.3
   ATP + CoA + fa4 -> PPi + AMP + fa4coa  (cytosol)
   Genes: ACEL_RS06130 and ACEL_RS05035

144. 8-methyl-trans-non-2-enoyl-ACP:NADP+ oxidoreductase (A-specific) (rxn05420_c0), EC 1.3.1.0
   NADPH + H+ + 8-methyl-trans-non-2-enoyl-ACP -> NADP + 8-methyl-nonanoyl-ACP  (cytosol)
   Genes: ACEL_RS06155

145. 8-methyl-nonanoyl-ACP:malonyl-[acyl-carrier-protein] C-acyltransferase (decarboxylating) (rxn05421_c0), EC 2.3.1.0
   Malonyl-acyl-carrierprotein- + 8-methyl-nonanoyl-ACP -> CO2 + ACP + 10-methyl-3-oxo-undecanoyl-ACP  (cytosol)
   Genes: ACEL_RS04525 and ACEL_RS04535 and ACEL_RS06165

146. 10-methyl-3-oxo-undecanoyl-ACP:NADP+ oxidoreductase (rxn05422_c0), EC 1.1.1.0
   NADPH + H+ + 10-methyl-3-oxo-undecanoyl-ACP <-> NADP + 10-methyl-3-hydroxy-undecanoyl-ACP  (cytosol)
   Genes: ACEL_RS05915

147. 6-methyl-trans-hept-2-enoyl-ACP:NADP+ oxidoreductase (A-specific) (rxn05416_c0), EC 1.3.1.0
   NADPH + H+ + 6-methyl-trans-hept-2-enoyl-ACP -> NADP + 6-methyl-heptanoyl-ACP  (cytosol)
   Genes: ACEL_RS06155

148. 6-methyl-heptanoyl-ACP:malonyl-[acyl-carrier-protein] C-acyltransferase (decarboxylating) (rxn05417_c0), EC 2.3.1.0
   Malonyl-acyl-carrierprotein- + 6-methyl-heptanoyl-ACP -> CO2 + ACP + 8-methyl-3-oxo-nonanoyl-ACP  (cytosol)
   Genes: ACEL_RS04525 and ACEL_RS04535 and ACEL_RS06165

149. 8-methyl-3-oxo-nonanoyl-ACP:NADP+ oxidoreductase (rxn05418_c0), EC 1.1.1.0
   NADPH + H+ + 8-methyl-3-oxo-nonanoyl-ACP <-> NADP + 8-methyl-3-hydroxy-nonanoyl-ACP  (cytosol)
   Genes: ACEL_RS05915

150. anteisopentadecanoyl-lipoteichoic acid synthesis (n=24), linked, N-acetylglucosamine substituted (rxn10314_c0), EC 2.7.8.-
   24 UDP-N-acetylglucosamine + Anteisopentadecanoyllipoteichoic acid (n=24), linked, unsubstituted <-> 24 UDP + Anteisopentadecanoyllipoteichoic acid (n=24), linked, N-acetyl-D-glucosamine  (cytosol)
   Genes: ACEL_RS03315

151. NCAIR synthetase and NCAIR mutase (rxn05229_c0)
   ATP + H2CO3 + AIR -> ADP + Phosphate + H+ + 5'-Phosphoribosyl-4-carboxy-5-aminoimidazole  (cytosol)
   Genes: ACEL_RS02100 and ACEL_RS02105

152. 14-methyl-trans-pentadec-2-enoyl-ACP:NAD+ oxidoreductase (A-specific) (rxn05450_c0), EC 1.3.1.0
   NADH + H+ + 14-methyl-trans-pentadec-2-enoyl-ACP -> NAD + 14-methyl-pentadecanoyl-ACP  (cytosol)
   Genes: ACEL_RS05920

153. 4-amino-5-hydroxymethyl-2-methylpyrimidine synthetase (rxn09997_c0)
   H2O + AIR <-> 0.5 O2 + Phosphate + H+ + Glycolaldehyde + Toxopyrimidine  (cytosol)
   Genes: ACEL_RS00280

154. 10-methyl-trans-undec-2-enoyl-ACP:NAD+ oxidoreductase (A-specific) (rxn05448_c0), EC 1.3.1.0
   NADH + H+ + 10-methyl-trans-undec-2-enoyl-ACP -> NAD + 10-methyl-undecanoyl-ACP  (cytosol)
   Genes: ACEL_RS05920

155. 6-methyl-trans-hept-2-enoyl-ACP:NAD+ oxidoreductase (A-specific) (rxn05446_c0), EC 1.3.1.0
   NADH + H+ + 6-methyl-trans-hept-2-enoyl-ACP -> NAD + 6-methyl-heptanoyl-ACP  (cytosol)
   Genes: ACEL_RS05920

156. guanylate kinase (GMP:dATP) (rxn09562_c0)
   H+ + dATP + GMP <-> GDP + dADP  (cytosol)
   Genes: ACEL_RS06655

157. RNA transcription (rxn13784_c0)
   -> RNA transcription  (cytosol)
   Genes: ACEL_RS08105 and ACEL_RS01735 and ACEL_RS11100 and ACEL_RS08025 and ACEL_RS11205 and ACEL_RS01570 and ACEL_RS07820 and ACEL_RS01565 and ACEL_RS07370

158. anteisoheptadecanoyl-lipoteichoic acid synthesis (n=24), linked, glucose substituted (rxn10302_c0), EC 2.4.1.52
   24 UDP-glucose + Anteisoheptadecanoyllipoteichoic acid (n=24), linked, unsubstituted <-> 24 UDP + Anteisoheptadecanoyllipoteichoic acid (n=24), linked, glucose substituted  (cytosol)
   Genes: ACEL_RS05015

159. Ferrocytochrome-c:oxygen oxidoreductase (rxn00058_c0), EC 1.7.2.1, 1.9.3.1
   O2 + 4 H+ + 4 Cytochrome c2+ <-> 2 H2O + 4 Cytochrome c3+  (cytosol)
   Genes: ACEL_RS04935 or (ACEL_RS04940 and ACEL_RS02535) or ACEL_RS04975

160. aldehyde dehydrogenase (aminoacetaldehyde, NAD) (rxn05735_c0)
   H2O + NAD + Aminoacetaldehyde -> NADH + Glycine + 2 H+  (cytosol)
   Genes: ACEL_RS02265

161. aminopeptidase (rxn12643_c0), EC 3.4.13.18
   H2O + Ala-Leu -> L-Alanine + L-Leucine  (cytosol)
   Genes: ACEL_RS01710 or (ACEL_RS09480 and ACEL_RS04840)

162. myristoyl-lipoteichoic acid synthesis (n=24), linked, glucose substituted (rxn10299_c0), EC 2.4.1.52
   24 UDP-glucose + Myristoyllipoteichoic acid (n=24), linked, unsubstituted <-> 24 UDP + Myristoyllipoteichoic acid (n=24), linked, glucose substituted  (cytosol)
   Genes: ACEL_RS05015

163. FACOAL170(anteiso) (rxn05251_c0), EC 6.2.1.3
   ATP + CoA + fa12 -> PPi + AMP + fa12coa  (cytosol)
   Genes: ACEL_RS06130 and ACEL_RS05035

164. Protein biosynthesis (rxn13782_c0)
   -> Protein biosynthesis  (cytosol)
   Genes: ACEL_RS03235 and ACEL_RS01695 and ACEL_RS10900 and ACEL_RS06580 and ACEL_RS01680 and ACEL_RS01575 and ACEL_RS06525 and ACEL_RS05305 and ACEL_RS01635 and ACEL_RS03890 and ACEL_RS11300 and ACEL_RS01555 and ACEL_RS06980 and ACEL_RS06840 and ACEL_RS01620 and ACEL_RS01770 and ACEL_RS01645 and ACEL_RS01660 and ACEL_RS08020 and ACEL_RS00925 and ACEL_RS01640 and ACEL_RS07780 and ACEL_RS11055 and ACEL_RS01775 and ACEL_RS01675 and ACEL_RS06460 and ACEL_RS01725 and ACEL_RS01685 and ACEL_RS03580 and ACEL_RS08140 and ACEL_RS11060 and ACEL_RS01600 and ACEL_RS01730 and ACEL_RS01690 and ACEL_RS06865 and ACEL_RS11070 and ACEL_RS03295 and ACEL_RS08040 and ACEL_RS01550 and ACEL_RS03590 and ACEL_RS01065 and ACEL_RS02015 and ACEL_RS01630 and ACEL_RS03975 and ACEL_RS03585 and ACEL_RS01610 and ACEL_RS01500 and ACEL_RS01615 and ACEL_RS01595 and ACEL_RS03895 and ACEL_RS07945 and ACEL_RS01670 and ACEL_RS03815 and ACEL_RS01625 and ACEL_RS06510 and ACEL_RS01605 and ACEL_RS01720 and ACEL_RS01665 and ACEL_RS01650 and ACEL_RS01135 and ACEL_RS01560 and ACEL_RS06860 and ACEL_RS06530 and ACEL_RS00435 and ACEL_RS01655 and ACEL_RS01580 and ACEL_RS03670 and ACEL_RS06515

165. Octodecanoyl-ACP:NADP+ oxidoreductase (A-specific) (rxn05463_c0), EC 1.3.1.0
   NADPH + H+ + trans-Octodec-2-enoyl-ACP -> NADP + Octodecanoyl-ACP  (cytosol)
   Genes: ACEL_RS06155

166. 4-methyl-trans-pent-2-enoyl-ACP:NADP+ oxidoreductase (A-specific) (rxn05412_c0), EC 1.3.1.0
   NADPH + H+ + 4-methyl-trans-pent-2-enoyl-ACP -> NADP + 4-methyl-pentanoyl-ACP  (cytosol)
   Genes: ACEL_RS06155

167. 4-methyl-pentanoyl-ACP:malonyl-[acyl-carrier-protein] C-acyltransferase (decarboxylating) (rxn05413_c0), EC 2.3.1.0
   Malonyl-acyl-carrierprotein- + 4-methyl-pentanoyl-ACP -> CO2 + ACP + 6-methyl-3-oxo-heptanoyl-ACP  (cytosol)
   Genes: ACEL_RS04525 and ACEL_RS04535 and ACEL_RS06165

168. 6-methyl-3-oxo-heptanoyl-ACP:NADP+ oxidoreductase (rxn05414_c0), EC 1.1.1.0
   NADPH + H+ + 6-methyl-3-oxo-heptanoyl-ACP <-> NADP + 6-methyl-3-hydroxy-heptanoyl-ACP  (cytosol)
   Genes: ACEL_RS05915

169. 12-methyl-trans-tridec-2-enoyl-ACP:NADP+ oxidoreductase (A-specific) (rxn05428_c0), EC 1.3.1.0
   NADPH + H+ + 12-methyl-trans-tridec-2-enoyl-ACP -> NADP + 12-methyl-tridecanoyl-ACP  (cytosol)
   Genes: ACEL_RS06155

170. 12-methyl-tridecanoyl-ACP:malonyl-[acyl-carrier-protein] C-acyltransferase (decarboxylating) (rxn05429_c0), EC 2.3.1.0
   Malonyl-acyl-carrierprotein- + 12-methyl-tridecanoyl-ACP -> CO2 + ACP + 14-methyl-3-oxo-pentadecanoyl-ACP  (cytosol)
   Genes: ACEL_RS04525 and ACEL_RS04535 and ACEL_RS06165

171. 14-methyl-3-oxo-pentadecanoyl-ACP:NADP+ oxidoreductase (rxn05430_c0), EC 1.1.1.0
   NADPH + H+ + 14-methyl-3-oxo-pentadecanoyl-ACP <-> NADP + 14-methyl-3-hydroxy-pentadecanoyl-ACP  (cytosol)
   Genes: ACEL_RS05915

172. Poly(glycerol-phosphate) alpha-glucosyltransferase (rxn10193_c0), EC 2.4.1.52
   45 UDP-glucose + Prenol-45n teichoic acid <-> 45 UDP + Prenol-45n teichoic acid-glucose substituted  (cytosol)
   Genes: ACEL_RS05015

173. acyl-CoA dehydrogenase (decanoyl-CoA) (rxn10012_c0)
   NADH + H+ + (2E)-Decenoyl-CoA -> NAD + Decanoyl-CoA  (cytosol)
   Genes: ACEL_RS02115 and ACEL_RS06205

174. anteisopentadecanoyl-lipoteichoic acid synthesis (n=24), linked, glucose substituted (rxn10305_c0), EC 2.4.1.52
   24 UDP-glucose + Anteisopentadecanoyllipoteichoic acid (n=24), linked, unsubstituted <-> 24 UDP + Anteisopentadecanoyllipoteichoic acid (n=24), linked, glucose substituted  (cytosol)
   Genes: ACEL_RS05015

175. 2-Acetolactate methylmutase (rxn02187_c0), EC 5.4.99.3
   ALCTT <-> 2-Oxo-3-hydroxyisovalerate  (cytosol)
   Genes: ACEL_RS03640

176. 3-Oxooctodecanoyl-ACP:malonyl-[acyl-carrier-protein] C-acyltransferase (decarboxylating) (rxn05460_c0), EC 2.3.1.0
   hexadecanoyl-acp + Malonyl-acyl-carrierprotein- -> CO2 + ACP + 3-Oxooctodecanoyl-ACP  (cytosol)
   Genes: ACEL_RS04525 and ACEL_RS04535 and ACEL_RS06165

177. 3-Hydroxyoctodecanoyl-ACP:NADP+ oxidoreductase (rxn05461_c0), EC 1.1.1.0
   NADPH + H+ + 3-Oxooctodecanoyl-ACP <-> NADP + 3-Hydroxyoctodecanoyl-ACP  (cytosol)
   Genes: ACEL_RS05915

178. isopentadecanoyl-lipoteichoic acid synthesis (n=24), linked, N-acetylglucosamine substituted (rxn10313_c0), EC 2.7.8.-
   24 UDP-N-acetylglucosamine + Isopentadecanoyllipoteichoic acid (n=24), linked, unsubstituted <-> 24 UDP + Isopentadecanoyllipoteichoic acid (n=24), linked, N-acetyl-D-glucosamine  (cytosol)
   Genes: ACEL_RS03315

179. rxn04132 (rxn04132_c0)
   H2O + 5-Hydroxyisourate -> CO2 + H+ + (R)-Allantoin  (cytosol)

180. D-mannose-6-phosphate aldose-ketose-isomerase (rxn00559_c0), EC 5.3.1.8
   D-mannose-6-phosphate <-> D-fructose-6-phosphate  (cytosol)
   Genes: ACEL_RS10865

181. ATP:D-fructose 6-phosphotransferase (rxn00547_c0), EC 2.7.1.1, 2.7.1.4
   ATP + D-Fructose <-> ADP + H+ + D-fructose-6-phosphate  (cytosol)
   Genes: ACEL_RS11005

182. D-glucose-6-phosphate aldose-ketose-isomerase (rxn00558_c0), EC 5.3.1.9
   D-glucose-6-phosphate <-> D-fructose-6-phosphate  (cytosol)
   Genes: ACEL_RS05785

183. ATP:5-dehydro-2-deoxy-D-gluconate 6-phosphotransferase (rxn03932_c0)
   ATP + DKH <-> ADP + H+ + DKHP  (cytosol)
   Genes: ACEL_RS09310 and ACEL_RS09320

184. isoheptadecanoyl-lipoteichoic acid synthesis (n=24), linked, N-acetylglucosamine substituted (rxn10310_c0), EC 2.7.8.-
   24 UDP-N-acetylglucosamine + Isoheptadecanoyllipoteichoic acid (n=24), linked, unsubstituted <-> 24 UDP + Isoheptadecanoyllipoteichoic acid (n=24), linked, N-acetyl-D-glucosamine  (cytosol)
   Genes: ACEL_RS03315

185. FACOAL140(ISO) (rxn05247_c0), EC 6.2.1.3
   ATP + CoA + fa1 -> PPi + AMP + fa1coa  (cytosol)
   Genes: ACEL_RS06130 and ACEL_RS05035

186. isotetradecanoyl-lipoteichoic acid synthesis (n=24), linked, glucose substituted (rxn10303_c0), EC 2.4.1.52
   24 UDP-glucose + Isotetradecanoyllipoteichoic acid (n=24), linked, unsubstituted <-> 24 UDP + Isotetradecanoyllipoteichoic acid (n=24), linked, glucose substituted  (cytosol)
   Genes: ACEL_RS05015

187. beta-glucosidase (methyl-alpha-D-glucoside) (rxn09978_c0), EC 3.2.1.21
   H2O + alpha-Methyl-D-glucoside <-> D-Glucose + Methanol  (cytosol)
   Genes: ACEL_RS10600 and ACEL_RS08560 and ACEL_RS00700

188. D-glucose aldose-ketose-isomerase (rxn00223_c0), EC 5.3.1.5
   D-Glucose <-> D-Fructose  (cytosol)
   Genes: ACEL_RS10700

189. beta-glucosidase (rxn09979_c0), EC 3.2.1.21
   H2O + beta-Methylglucoside <-> D-Glucose + Methanol  (cytosol)
   Genes: ACEL_RS10600 and ACEL_RS08560 and ACEL_RS00700

190. 4-methyl-trans-pent-2-enoyl-ACP:NAD+ oxidoreductase (A-specific) (rxn05445_c0), EC 1.3.1.0
   NADH + H+ + 4-methyl-trans-pent-2-enoyl-ACP -> NAD + 4-methyl-pentanoyl-ACP  (cytosol)
   Genes: ACEL_RS05920

191. 12-methyl-trans-tridec-2-enoyl-ACP:NAD+ oxidoreductase (A-specific) (rxn05449_c0), EC 1.3.1.0
   NADH + H+ + 12-methyl-trans-tridec-2-enoyl-ACP -> NAD + 12-methyl-tridecanoyl-ACP  (cytosol)
   Genes: ACEL_RS05920

192. 4a-hydroxytetrahydrobiopterin hydro-lyase (rxn03236_c0), EC 4.2.1.96
   4a-Hydroxytetrahydrobiopterin <-> H2O + Dihydrobiopterin  (cytosol)
   Genes: ACEL_RS09615

193. FACOAL170(ISO) (rxn05252_c0), EC 6.2.1.3
   ATP + CoA + fa11 -> PPi + AMP + fa11coa  (cytosol)
   Genes: ACEL_RS06130 and ACEL_RS05035

194. isohexadecanoyl-lipoteichoic acid synthesis (n=24), linked, glucose substituted (rxn10306_c0), EC 2.4.1.52
   24 UDP-glucose + Isohexadecanoyllipoteichoic acid (n=24), linked, unsubstituted <-> 24 UDP + Isohexadecanoyllipoteichoic acid (n=24), linked, glucose substituted  (cytosol)
   Genes: ACEL_RS05015

195. isoheptadecanoyl-lipoteichoic acid synthesis (n=24), linked, glucose substituted (rxn10301_c0), EC 2.4.1.52
   24 UDP-glucose + Isoheptadecanoyllipoteichoic acid (n=24), linked, unsubstituted <-> 24 UDP + Isoheptadecanoyllipoteichoic acid (n=24), linked, glucose substituted  (cytosol)
   Genes: ACEL_RS05015

196. stearoyl-lipoteichoic acid synthesis (n=24), linked, N-acetylglucosamine substituted (rxn10309_c0), EC 2.7.8.-
   24 UDP-N-acetylglucosamine + Stearoyllipoteichoic acid (n=24), linked, unsubstituted <-> 24 UDP + Stearoyllipoteichoic acid (n=24), linked, N-acetyl-D-glucosamine  (cytosol)
   Genes: ACEL_RS03315

197. FACOAL150(ISO) (rxn05249_c0), EC 6.2.1.3
   ATP + CoA + fa3 -> PPi + AMP + fa3coa  (cytosol)
   Genes: ACEL_RS06130 and ACEL_RS05035

198. Dihydrolipoamide:NAD+ oxidoreductase (rxn01241_c0), EC 1.8.1.4
   NAD + Dihydrolipoamide <-> NADH + H+ + Lipoamide  (cytosol)
   Genes: ACEL_RS04835 or ACEL_RS02035

199. isohexadecanoyl-lipoteichoic acid synthesis (n=24), linked, N-acetylglucosamine substituted (rxn10315_c0), EC 2.7.8.-
   24 UDP-N-acetylglucosamine + Isohexadecanoyllipoteichoic acid (n=24), linked, unsubstituted <-> 24 UDP + Isohexadecanoyllipoteichoic acid (n=24), linked, N-acetyl-D-glucosamine  (cytosol)
   Genes: ACEL_RS03315

200. 8-methyl-trans-non-2-enoyl-ACP:NAD+ oxidoreductase (A-specific) (rxn05447_c0), EC 1.3.1.0
   NADH + H+ + 8-methyl-trans-non-2-enoyl-ACP -> NAD + 8-methyl-nonanoyl-ACP  (cytosol)
   Genes: ACEL_RS05920

201. 1,4-alpha-glucan-branching enzyme (rxn05740_c0)
   Phosphate + Glycogen <-> Glucose-1-phosphate + glycogen(n-1)  (cytosol)
   Genes: ACEL_RS03500

202. acyl-CoA dehydrogenase (dodecanoyl-CoA) (rxn10013_c0)
   NADH + H+ + (2E)-Dodecenoyl-CoA -> NAD + Lauroyl-CoA  (cytosol)
   Genes: ACEL_RS02115 and ACEL_RS06205

203. rxn04133 (rxn04133_c0)
   H2O + 5-Hydroxyisourate -> CO2 + H+ + Allantoin  (cytosol)

204. Nomega,Nomega'-dimethyl-L-arginine dimethylamidohydrolase (rxn01819_c0), EC 3.5.3.18
   H2O + NG,NG-Dimethyl-L-arginine -> Citrulline + (CH3)2NH  (cytosol)
   Genes: ACEL_RS02355

205. Acetamide amidohydrolase (rxn00231_c0), EC 3.5.1.4
   H2O + Acetamide -> NH3 + Acetate  (cytosol)
   Genes: ACEL_RS00165

206. stearoyl-lipoteichoic acid synthesis (n=24), linked, glucose substituted (rxn10300_c0), EC 2.4.1.52
   24 UDP-glucose + Stearoyllipoteichoic acid (n=24), linked, unsubstituted <-> 24 UDP + Stearoyllipoteichoic acid (n=24), linked, glucose substituted  (cytosol)
   Genes: ACEL_RS05015

207. myristoyl-lipoteichoic acid synthesis (n=24), linked, N-acetylglucosamine substituted (rxn10308_c0), EC 2.7.8.-
   24 UDP-N-acetylglucosamine + Myristoyllipoteichoic acid (n=24), linked, unsubstituted <-> 24 UDP + Myristoyllipoteichoic acid (n=24), linked, N-acetyl-D-glucosamine  (cytosol)
   Genes: ACEL_RS03315

208. trans-Octodec-2-enoyl-ACP:NAD+ oxidoreductase (A-specific) (rxn05464_c0), EC 1.3.1.0
   NADH + H+ + trans-Octodec-2-enoyl-ACP -> NAD + Octodecanoyl-ACP  (cytosol)
   Genes: ACEL_RS05920

209. 2-Methylpropanoyl-CoA:oxygen 2,3-oxidoreductase (rxn01923_c0), EC 1.3.99.2
   O2 + 2 Isobutyryl-CoA -> 2 H2O + 2 Methacrylyl-CoA  (cytosol)
   Genes: ACEL_RS06135

210. isotetradecanoyl-lipoteichoic acid synthesis (n=24), linked, N-acetylglucosamine substituted (rxn10312_c0), EC 2.7.8.-
   24 UDP-N-acetylglucosamine + Isotetradecanoyllipoteichoic acid (n=24), linked, unsubstituted <-> 24 UDP + Isotetradecanoyllipoteichoic acid (n=24), linked, N-acetyl-D-glucosamine  (cytosol)
   Genes: ACEL_RS03315

211. palmitoyl-1-acylglycerol-3-phosphate O-acyltransferase (rxn10211_c0), EC 2.3.1.51
   Palmitoyl-CoA + 1-hexadecanoyl-sn-glycerol 3-phosphate -> CoA + 1,2-dihexadecanoyl-sn-glycerol 3-phosphate  (cytosol)
   Genes: ACEL_RS08170 and ACEL_RS05060

212. 2-octaprenyl-6-methoxyphenol hydroxylase (rxn12224_c0)
   O2 + 2-Octaprenyl-6-methoxyphenol -> H2O + 2-Octaprenyl-6-methoxy-1,4-benzoquinone  (cytosol)

213. stearoyl-cardiolipin synthase (rxn10336_c0)
   2 Phosphatidylglycerol dioctadecanoyl -> Glycerol + Stearoylcardiolipin (B. subtilis)  (cytosol)

214. menaquinone biosynthesis protein-related (rxn04675_c0), EC 2.5.1.64, 4.1.1.71, 4.1.3.-
   2-Oxoglutarate + H+ + Isochorismate -> CO2 + Pyruvate + SHCHC  (cytosol)

215. pyruvate ferredoxin oxidoreductase (rxn05938_c0), EC 1.2.7.1
   CO2 + Acetyl-CoA + H+ + Reducedferredoxin <-> CoA + Pyruvate + Oxidizedferredoxin  (cytosol)
   Genes: ACEL_RS03600 or ACEL_RS03610 or ACEL_RS03605

216. 2-Acetolactate pyruvate-lyase (carboxylating) (rxn02185_c0), EC 2.2.1.6
   TPP + ALCTT <-> Pyruvate + 2-Hydroxyethyl-ThPP  (cytosol)
   Genes: ACEL_RS03630 and ACEL_RS03635

217. 3-deoxy-D-manno-octulosonate D-arabinose-lyase (pyruvate-forming) (rxn01151_c0), EC 4.1.2.23
   Pyruvate + D-Arabinose -> KDO  (cytosol)

218. (S)-2-Aceto-2-hydroxybutanoate pyruvate-lyase (carboxylating) (rxn03194_c0), EC 2.2.1.6
   2-Oxobutyrate + 2-Hydroxyethyl-ThPP <-> TPP + 2-Aceto-2-hydroxybutanoate  (cytosol)
   Genes: ACEL_RS03630 and ACEL_RS03635

219. sulphite reductase (rxn05902_c0), EC 1.8.7.1
   3 H2O + H2S + 3 Oxidizedferredoxin <-> 6 H+ + Sulfite + 3 Reducedferredoxin  (cytosol)
   Genes: ACEL_RS10625

220. Adenosine 3',5'-bisphosphate 3'-phosphohydrolase (rxn00137_c0), EC 3.1.3.7
   H2O + Adenosine 3-5-bisphosphate -> Phosphate + AMP  (cytosol)

221. 2-octaprenylphenol hydroxylase (rxn12225_c0)
   O2 + 2 2-Octaprenylphenol -> 2 2-Octaprenyl-6-hydroxyphenol  (cytosol)

222. Methyltransferase (rxn11944_c0), EC 2.1.1.-
   S-Adenosyl-L-methionine + Tetrahydropteroyltri-L-glutamate -> S-Adenosyl-homocysteine + H+ + 5-Methyltetrahydropteroyltri-L-glutamate  (cytosol)
   Genes: ACEL_RS08875

223. peptide-methionine:thioredoxin-disulfide S-oxidoreductase (rxn07438_c0), EC 1.8.4.12
   H2O + trdox + Peptide-L-methionine <-> trdrd + Peptide-L-methionine (R)-S-oxide  (cytosol)
   Genes: ACEL_RS07110

224. hydrogen peroxide reductase (thioredoxin) (rxn09296_c0), EC 1.11.1.-
   H2O2 + trdrd -> 2 H2O + trdox  (cytosol)
   Genes: ACEL_RS02790 and ACEL_RS11150

225. S-Adenosyl-L-methionine hydrolase (rxn00125_c0), EC 3.3.1.2
   H+ + 5-Methylthioadenosine + L-Homoserine -> H2O + S-Adenosyl-L-methionine  (cytosol)

226. Spermidine synthase (rxn13085_c0)
   S-Adenosyl-L-methionine + Putrescine -> CO2 + 5-Methylthioadenosine + Spermidine  (cytosol)